AGORA 1.03 Enterococcus hirae ATCC 9790: genome-scale metabolic model of Enterococcus hirae ATCC 9790
AGORA reconstructs the metabolism of human gut microbes semi-automatically (Magnusdottir et al. 2017, PMID 27893703).

The model has 1185 reactions, 1047 metabolites and 747 genes. Metabolites by compartment: cytosol 896, extracellular space 151.

Subsystems (reactions, genes):
- Exchange/demand reaction: 158, 123
- Transport, extracellular: 155, 151
- Glycerophospholipid metabolism: 122, 20
- Fatty acid synthesis: 98, 6
- Nucleotide interconversion: 70, 34
- Cell wall biosynthesis: 65, 27
- Glycolysis/gluconeogenesis: 29, 47
- Pyrimidine synthesis: 24, 19
- Pentose phosphate pathway: 23, 26
- Arginine and proline metabolism: 22, 26
- Starch and sucrose metabolism: 19, 19
- Folate metabolism: 19, 12
- Peptide metabolism: 18, 4
- Pyruvate metabolism: 17, 21
- Terpenoid backbone biosynthesis: 16, 8
- Ubiquinone and other terpenoid-quinone biosynthesis: 16, 8
- Pyrimidine catabolism: 15, 8
- Aminosugar metabolism: 14, 17
- Methionine and cysteine metabolism: 14, 14
- NAD metabolism: 14, 10
- Vitamin B2 metabolism: 13, 11
- Fructose and mannose metabolism: 13, 18
- CoA synthesis: 11, 11
- Fatty acid oxidation: 11, 5
- Valine, leucine, and isoleucine metabolism: 11, 5
- Purine synthesis: 11, 13
- Glycine, serine, alanine, and threonine metabolism: 11, 13
- Phenylalanine metabolism: 10, 12
- Purine catabolism: 9, 7
- Vitamin B12 metabolism: 9, 3
- Thiamine metabolism: 9, 13
- Lysine metabolism: 8, 5
- Propanoate metabolism: 8, 8
- Alanine and aspartate metabolism: 7, 9
- Citric acid cycle: 7, 3
- Galactose metabolism: 7, 12
- Pentose and glucuronate interconversions: 6, 9
- Squalene and cholesterol synthesis: 6, 8
- Plant polysaccharide degradation: 6, 9
- Urea cycle: 5, 6
- Glutathione metabolism: 5, 8
- Reactions with no subsystem: 5, 18
- Biotin metabolism: 5, 7
- Tyrosine metabolism: 4, 9
- Nucleotide salvage pathway: 4, 4
- Cholesterol metabolism: 4, 5
- Bile acid metabolism: 4, 2
- Glutamate metabolism: 4, 4
- Butanoate metabolism: 3, 2
- Vitamin B6 metabolism: 3, 4
- Inositol phosphate metabolism: 3, 1
- Ascorbate and aldarate metabolism: 2, 3
- Histidine metabolism: 2, 3
- Nucleotide sugar metabolism: 2, 3
- Miscellaneous: 2, 0
- Lipopolysaccharide biosynthesis: 2, 2
- Nitrogen metabolism: 2, 2
- Unassigned: 2, 3
- Selenoamino acid metabolism: 2, 2
- ROS detoxification: 2, 3
- Sulfur metabolism: 2, 5
- Glyoxylate and dicarboxylate metabolism: 2, 1
- Benzoate degradation: 1, 1
- beta-Alanine metabolism: 1, 1
- Tryptophan metabolism: 1, 1
- Heme synthesis: 1, 1
- tRNA Charging: 1, 1
- Tetrahydrobiopterin metabolism: 1, 1
- O-Glycan degradation: 1, 10
- Oxidative phosphorylation: 1, 1
- Vitamin A metabolism: 1, 3
- Lipoate metabolism: 1, 3
- Others: 1, 1
- CoA catabolism: 1, 1
- Bile acid synthesis: 1, 3

Biomass reaction biomass085: 0.0079397 10-Formyltetrahydrofolate + 0.0079397 2-Demethylmenaquinone 8 + 0.0079397 5-Methyltetrahydrofolate + 0.0079397 acyl carrier protein + 0.0018061 Peptidoglycan polymer (n subunits) + 0.0079397 Adenosylcobalamin + 0.0018061 Anteisoheptadecanoyllipoteichoic acid (n=24), linked, unsubstituted + 0.0018061 Anteisoheptadecanoyllipoteichoic acid (n=24), linked, N-acetyl-D-glucosamine + 0.0018061 Anteisoheptadecanoyllipoteichoic acid (n=24), linked, D-alanine substituted + 0.0018061 Anteisoheptadecanoyllipoteichoic acid (n=24), linked, glucose substituted + 0.26756 L-alanine + 0.0079397 S-Adenosyl-L-methionine + 0.1934 L-argininium(1+) + 0.14833 L-asparagine + 0.14833 L-aspartate(1-) + 41.2914 ATP + 0.0079397 calcium(2+) + 0.0079397 Chloride + 0.0085871 cardiolipin (tetraoctadecanoyl, n-C18:0) + 0.0085871 cardiolipin (14-methyl-hexadecanoyl, anteiso-C17) + 0.0085871 cardiolipin (15-methyl-hexadecanoyl, iso-C17) + 0.0079397 Coenzyme A + 0.0079397 Co2+ + 0.026124 CTP + 0.0079397 Cu2+ + 0.056954 L-cysteine + 0.016959 dATP + 0.0099176 dCTP + 0.0099176 dGTP + DNA replication + 0.016959 dTTP + 0.0079397 Flavin adenine dinucleotide oxidized + 0.0079397 Fe2+ + 0.0079397 Fe3+ + 0.26101 L-glutamine + 0.26101 L-glutamate(1-) + 0.40933 Glycine + 0.0018061 glycerol teichoic acid (n=45), linked, unsubstituted + 0.0018061 glycerol teichoic acid (n=45), linked, D-ala substituted + 0.0018061 glycerol teichoic acid (n=45), linked, glucose substituted + 0.0079397 Reduced glutathione + 0.042403 GTP + 41.257 proton + 0.081948 L-histidine + 0.0018061 Isoheptadecanoyllipoteichoic acid (n=24), linked, unsubstituted + 0.0018061 Isoheptadecanoyllipoteichoic acid (n=24), linked, N-acetyl-D-glucosamine + 0.0018061 Isoheptadecanoyllipoteichoic acid (n=24), linked, D-alanine substituted + 0.0018061 Isoheptadecanoyllipoteichoic acid (n=24), linked, glucose substituted + 0.27043 L-isoleucine + 0.0079397 potassium + 0.34746 L-leucine + 0.3237 L-lysinium(1+) + 0.1135 L-methionine + 0.0079397 magnesium + 0.0079397 Mn2+ + 0.0079397 Menaquinone 8 + 0.0079397 Nicotinamide adenine dinucleotide + 0.0079397 Nicotinamide adenine dinucleotide phosphate + 0.0085871 phosphatidylethanolamine (dioctadecanoyl, n-C18:0) + 0.0085871 Phosphatidylethanolamine (14-methyl-hexadecanoyl, anteiso-C17) + 0.0085871 Phosphatidylethanolamine (15-methyl-hexadecanoyl, iso-C17) + 0.0085871 Phosphatidylglycerol (dioctadecanoyl, n-C18:0) + 0.0085871 Phosphatidylglycerol (14-methyl-hexadecanoyl, anteiso-C17) + 0.0085871 Phosphatidylglycerol (15-methyl-hexadecanoyl, iso-C17) + 0.17619 L-phenylalanine + 0.0079397 Protoheme + 0.16103 L-proline + Protein biosynthesis + 0.0079397 Putrescine + 0.0079397 Pyridoxal 5-phosphate + 0.0079397 Ubiquinone-8 + 0.0079397 Riboflavin + RNA transcription + 0.21675 L-serine + 0.0079397 Siroheme + 0.0079397 sulfate + 0.0079397 Spermidine + 0.0018061 Stearoyllipoteichoic acid (n=24), linked, unsubstituted + 0.0018061 Stearoyllipoteichoic acid (n=24), linked, N-acetyl-D-glucosamine + 0.0018061 Stearoyllipoteichoic acid (n=24), linked, D-alanine substituted + 0.0018061 Stearoyllipoteichoic acid (n=24), linked, glucose substituted + 0.0018061 minor teichoic acid (acetylgalactosamine glucose phosphate, n=30) + 0.0079397 5,6,7,8-Tetrahydrofolate + 0.0079397 Thiamine diphosphate + 0.18684 L-threonine + 0.054496 L-tryptophan + 0.11104 L-tyrosine + 0.0018061 Undecaprenyl diphosphate + 0.028225 UTP + 0.30772 L-valine + 0.0079397 Zinc => 0.0072242 Peptidoglycan polymer (n-1 subunits) + 41.257 ADP + 0.0079397 apoprotein + Produced biomass + 0.0079397 Cobinamide + 0.0079397 5,6-Dimethylbenzimidazole + 45.354 Water + 41.2491 hydrogenphosphate + 0.1849 Diphosphate